AGORA2 Escherichia coli 90 0039: Pentose phosphate pathway
Organism: Escherichia coli 90 0039
27 reactions and 36 genes.

1. 5-dehydro-D-gluconate reductase (5DGLCNR), EC 1.1.1.69
   5-Dehydro-D-gluconate + H+ + NADPH <-> D-gluconate + NADP+  (cytosol)

2. gluconokinase (GNK), EC 2.7.1.12
   ATP + D-gluconate -> 6-Phospho-D-gluconate + ADP + H+  (cytosol)
   Genes: (BC82_RS06085 or WP_000108330.1) or (WP_000108330.1 or BC82_RS06085)

3. 6-phosphogluconate dehydratase (EDD), EC 4.2.1.12
   6-Phospho-D-gluconate -> 2-Dehydro-3-deoxy-D-gluconate 6-phosphate + H2O  (cytosol)
   Genes: 1005401.3.2291_2.peg

4. 2-dehydro-3-deoxy-phosphogluconate aldolase (EDA), EC 4.1.2.14
   2-Dehydro-3-deoxy-D-gluconate 6-phosphate -> Glyceraldehyde 3-phosphate + Pyruvate  (cytosol)

5. 2-Deoxy-D-ribose-5-phosphate acetaldehyde-lyase (DRPAr), EC 4.1.2.4
   2-deoxy-D-ribose 5-phosphate(2-) <-> Acetaldehyde + Glyceraldehyde 3-phosphate  (cytosol)
   Genes: BC82_RS01200

6. Transaldolase (TALA), EC 2.2.1.2
   Glyceraldehyde 3-phosphate + Sedoheptulose 7-phosphate <-> D-Erythrose 4-phosphate + D-Fructose 6-phosphate  (cytosol)
   Genes: 1005401.3.3089_41.peg or 1005401.3.5207_41.peg

7. Sedoheptulose 1,7-bisphosphate D-glyceraldehyde-3-phosphate-lyase (FBA3), EC 4.1.2.13
   Sedoheptulose 1,7-bisphosphate <-> Dihydroxyacetone phosphate + D-Erythrose 4-phosphate  (cytosol)
   Genes: (BC82_RS30820 or BC82_RS08455) or BC82_RS12660 or WP_000440775.1

8. Transketolase (TKT2), EC 2.2.1.1
   D-Erythrose 4-phosphate + D-xylulose 5-phosphate(2-) <-> D-Fructose 6-phosphate + Glyceraldehyde 3-phosphate  (cytosol)
   Genes: 1005401.3.3090_42.peg or 1005401.3.3619_42.peg

9. D-xylulose-5-phosphate:thiamin diphosphate glycolaldehydetransferase (TDPGAT)
   H+ + Thiamine diphosphate + D-xylulose 5-phosphate(2-) <-> alpha,beta-Dihydroxyethyl-ThDP + Glyceraldehyde 3-phosphate  (cytosol)
   Genes: WP_000006821.1

10. Transketolase (TKT1), EC 2.2.1.1
   alpha-D-Ribose 5-phosphate + D-xylulose 5-phosphate(2-) <-> Glyceraldehyde 3-phosphate + Sedoheptulose 7-phosphate  (cytosol)
   Genes: 1005401.3.3090_42.peg or 1005401.3.3619_42.peg

11. ATPSedoheptulose 7-phosphate 1-phosphotransferase (PFK_3), EC 2.7.1.11
   ATP + Sedoheptulose 7-phosphate -> ADP + H+ + Sedoheptulose 1,7-bisphosphate  (cytosol)
   Genes: BC82_RS03475

12. Phosphogluconate Dehydrogenase (GND), EC 1.1.1.351, 1.1.1.44
   6-Phospho-D-gluconate + NADP+ -> CO2 + NADPH + D-ribulose 5-phosphate(2-)  (cytosol)
   Genes: 1005401.3.2553_18.peg

13. Ribulose 5-Phosphate 3-Epimerase (RPE), EC 5.1.3.1
   D-ribulose 5-phosphate(2-) <-> D-xylulose 5-phosphate(2-)  (cytosol)
   Genes: BC82_RS06375 or WP_000816280.1

14. Ribose-5-Phosphate Isomerase (RPI), EC 5.3.1.6
   alpha-D-Ribose 5-phosphate <-> D-ribulose 5-phosphate(2-)  (cytosol)

15. Deoxyribokinase (DRBK), EC 2.7.1.15
   ATP + 2-deoxy-D-ribose -> 2-deoxy-D-ribose 5-phosphate(2-) + ADP + H+  (cytosol)
   Genes: BC82_RS04230 or WP_000621641.1 or WP_001300603.1

16. 2-Deoxy-D-Ribose 1-Phosphate 1, 5-Phosphomutase Ec:5.4.2.7 (r0570)
   2-Deoxy-D-ribose 1-phosphate <-> 2-deoxy-D-ribose 5-phosphate(2-)  (cytosol)
   Genes: (WP_000816471.1 or BC82_RS01190) or BC82_RS02225

17. glucose 6-phosphate dehydrogenase (G6PDH2)
   D-Glucose 6-phosphate + NADP+ -> 6-phospho-D-glucono-1,5-lactone + H+ + NADPH  (cytosol)
   Genes: WP_000301737.1 or BC82_RS14415

18. 6-Phosphogluconolactonase (PGL), EC 3.1.1.31
   6-phospho-D-glucono-1,5-lactone + H2O -> 6-Phospho-D-gluconate + H+  (cytosol)
   Genes: 1005401.3.825_32.peg

19. Glucose dehydrogenase (ubiquinone-8 as acceptor), periplasmatic (GLCDepp)
   D-glucose [periplasm] + H2O [periplasm] + Ubiquinone-8 [cytosol] -> D-gluconate [periplasm] + H+ [periplasm] + Ubiquinol-8 [cytosol]

20. ATP:Sedoheptulose 1-Phosphotransferase (HMR_9800), EC 2.7.1.3
   Sedoheptulose + ATP <-> Sedoheptulose 1-phosphate + ADP + H+  (cytosol)
   Genes: BC82_RS03170

21. L-idonate 5-dehydrogenase (IDOND), EC 1.1.1.264
   5-Dehydro-D-gluconate + H+ + NADH <-> L-Idonate + NAD+  (cytosol)

22. Phosphopentomutase (PPM), EC 5.4.2.-, 5.4.2.2, 5.4.2.7
   alpha-D-Ribose 1-phosphate <-> alpha-D-Ribose 5-phosphate  (cytosol)
   Genes: (BC82_RS01190 or WP_000816471.1) or (BC82_RS17055 or WP_000775783.1) or BC82_RS02225

23. Phosphoribosylpyrophosphate Synthetase (PRPPS), EC 2.7.6.1
   ATP + alpha-D-Ribose 5-phosphate <-> AMP + H+ + 5-Phospho-alpha-D-ribose 1-diphosphate  (cytosol)
   Genes: BC82_RS17825 or WP_001298109.1

24. Ribokinase (RBK), EC 2.7.1.15
   ATP + D-ribose -> ADP + H+ + alpha-D-Ribose 5-phosphate  (cytosol)
   Genes: WP_001300603.1 or WP_000621641.1 or BC82_RS04230

25. D-Ribulokinase (RBK_D), EC 2.7.1.47
   ATP + D-ribulose -> ADP + H+ + D-ribulose 5-phosphate(2-)  (cytosol)
   Genes: (BC82_RS00790 or WP_000951872.1) or (WP_001195634.1 or BC82_RS12625)

26. L-ribulokinase (L-ribulose) (RBK_L1), EC 2.7.1.16
   ATP + L-Ribulose -> ADP + H+ + L-Ribulose 5-phosphate  (cytosol)
   Genes: WP_000951872.1 or BC82_RS00790

27. Xylulokinase (XYLK), EC 2.7.1.17
   ATP + D-xylulose -> ADP + H+ + D-xylulose 5-phosphate(2-)  (cytosol)
   Genes: BC82_RS05270